Reactions with no subsystem in Mycoplasmopsis cynos C142
Subsystem of KBase model GCF_000328725.1, a genome-scale metabolic model of Mycoplasmopsis cynos C142. It holds 153 reactions and 106 genes.

reaction | equation | compartment | EC | gene rule | PMID
rxn13783_c0: DNA replication | -> DNA replication | cytosol | - | MCYN_RS00480 and dnaX and gyrA and MCYN_RS02230 and dnaE and MCYN_RS03920 and ligA and MCYN_RS03635 and MCYN_RS04120 and dnaG and MCYN_RS00005 and scpB and MCYN_RS01840 and topA | -
bio1_biomass: GramNegativeBiomass auto biomass | 35.5403 H2O + 40.1102 ATP + 0.00309647 NAD + 0.00309647 NADP + 0.00309647 CoA + 0.00309647 FAD + 0.00309647 Pyridoxal phosphate + 0.00309647 S-Adenosyl-L-methionine + 0.219088 L-Glutamate + 0.00309647 Heme + 0.00309647 Mn2+ + 0.50987 Glycine + 0.00309647 Zn2+ + 0.427934 L-Alanine + 0.135407 GTP + 0.285438 L-Lysine + 0.200831 L-Aspartate + 0.00309647 GSH + 0.00309647 Sulfate + 0.246697 L-Arginine + 0.0841036 CTP + 0.219088 L-Glutamine + 0.179456 L-Serine + 0.00309647 TPP + 0.00309647 Cu2+ + 0.127801 L-Methionine + 0.0908319 UTP + 0.00309647 Ca2+ + 0.0472019 L-Tryptophan + 0.154519 L-Phenylalanine + 0.120677 L-Tyrosine + 0.0761465 L-Cysteine + 0.00309647 Tetrahydrofolate + 0.00309647 Cl- + 0.375389 L-Leucine + 0.0238127 dATP + 0.00309647 Putrescine + 0.0792636 L-Histidine + 0.184355 L-Proline + 0.200831 L-Asparagine + 0.00309647 Co2+ + 0.352233 L-Valine + 0.211073 L-Threonine + 0.00309647 Calomide + 0.00309647 10-Formyltetrahydrofolate + 0.00309647 K+ + 0.00309647 Riboflavin + 0.00823669 dGTP + 0.00309647 Mg + 0.00309647 Spermidine + 0.241799 L-Isoleucine + 0.00309647 5-Methyltetrahydrofolate + 0.00823669 dCTP + 0.0238127 TTP + 0.00309647 Siroheme + 0.0250106 Bactoprenyl diphosphate + 0.00309647 Fe2+ + 0.00309647 fe3 + 0.00309647 ACP + 0.00309647 2-Demethylmenaquinone 8 + 0.0250106 core oligosaccharide lipid A + 0.00309647 Menaquinone 8 + 0.010648 phosphatidylethanolamine dioctadecanoyl + 0.010648 Phosphatidylglycerol dioctadecanoyl + 0.00309647 Ubiquinone-8 + 0.0250106 Peptidoglycan polymer (n subunits) + 0.010648 Diisoheptadecanoylphosphatidylethanolamine + 0.010648 Dianteisoheptadecanoylphosphatidylethanolamine + 0.010648 Diisoheptadecanoylphosphatidylglycerol + 0.010648 Dianteisoheptadecanoylphosphatidylglycerol + 0.010648 Stearoylcardiolipin (B. subtilis) + 0.010648 Isoheptadecanoylcardiolipin (B. subtilis) + 0.010648 Anteisoheptadecanoylcardiolipin (B. subtilis) + Protein biosynthesis + DNA replication + RNA transcription -> 40 ADP + 39.9969 Phosphate + 0.484617 PPi + 40 H+ + 0.00309647 Dimethylbenzimidazole + 0.00309647 Cobinamide + Biomass + 0.00309647 apo-ACP + 0.0250106 Peptidoglycan polymer (n-1 subunits) | cytosol | - | - | -
rxn10199_c0: Peptidoglycan subunit synthesis | Undecaprenyl-diphospho-N-acetylmuramoyl--N-acetylglucosamine-L-ala-D-glu-meso-2-6-diaminopimeloyl-D-ala-D-ala + Peptidoglycan polymer (n-1 subunits) -> Bactoprenyl diphosphate + Peptidoglycan polymer (n subunits) | cytosol | - | - | -
rxn12637_c0: aminopeptidase | H2O + gly-asp-L <-> Glycine + L-Aspartate | cytosol | 3.4.13.18 | map or (MCYN_RS03760 and MCYN_RS03765) or MCYN_RS03710 | -
rxn12846_c0: Gly-Phe aminopeptidase | H2O + Gly-Phe <-> Glycine + L-Phenylalanine | cytosol | 3.4.11.2 | map or (MCYN_RS03760 and MCYN_RS03765) or MCYN_RS03710 | -
rxn12641_c0: aminopeptidase | H2O + L-alanylglycine <-> Glycine + L-Alanine | cytosol | 3.4.13.18 | map or (MCYN_RS03760 and MCYN_RS03765) or MCYN_RS03710 | -
rxn12847_c0: Gly-Try aminopeptidase | H2O + Gly-Tyr <-> Glycine + L-Tyrosine | cytosol | 3.4.11.2 | map or (MCYN_RS03760 and MCYN_RS03765) or MCYN_RS03710 | -
rxn12646_c0: aminopeptidase | H2O + Gly-Gln <-> Glycine + L-Glutamine | cytosol | 3.4.13.18 | map or (MCYN_RS03760 and MCYN_RS03765) or MCYN_RS03710 | -
rxn12844_c0: Gly-Cys aminopeptidase | H2O + Gly-Cys <-> Glycine + L-Cysteine | cytosol | 3.4.11.2 | map or (MCYN_RS03760 and MCYN_RS03765) or MCYN_RS03710 | -
rxn12634_c0: methionyl aminopeptidase | H2O + gly-glu-L <-> L-Glutamate + Glycine | cytosol | - | map or (MCYN_RS03760 and MCYN_RS03765) or MCYN_RS03710 | -
rxn12640_c0: methionyl aminopeptidase | H2O + ala-L-glu-L <-> L-Glutamate + L-Alanine | cytosol | - | map or (MCYN_RS03760 and MCYN_RS03765) or MCYN_RS03710 | -
rxn12644_c0: methionyl aminopeptidase | H2O + ala-L-Thr-L <-> L-Alanine + L-Threonine | cytosol | - | map or (MCYN_RS03760 and MCYN_RS03765) or MCYN_RS03710 | -
rxn12639_c0: aminopeptidase | H2O + Ala-Gln <-> L-Alanine + L-Glutamine | cytosol | 3.4.13.18 | map or (MCYN_RS03760 and MCYN_RS03765) or MCYN_RS03710 | -
rxn12633_c0: aminopeptidase | H2O + ala-L-asp-L <-> L-Alanine + L-Aspartate | cytosol | 3.4.13.18 | map or (MCYN_RS03760 and MCYN_RS03765) or MCYN_RS03710 | -
rxn12642_c0: aminopeptidase | H2O + Ala-His <-> L-Alanine + L-Histidine | cytosol | 3.4.13.18 | map or (MCYN_RS03760 and MCYN_RS03765) or MCYN_RS03710 | -
rxn12636_c0: methionyl aminopeptidase | H2O + H+ + met-L-ala-L <-> L-Alanine + L-Methionine | cytosol | - | map or (MCYN_RS03760 and MCYN_RS03765) or MCYN_RS03710 | -
rxn00281_c0: rxn00281 | Acetyl-CoA + L-Alanine -> CoA + 2-Amino-4-oxopentanoate | cytosol | 2.3.1.- | - | -
rxn12635_c0: aminopeptidase | H2O + Gly-Met <-> Glycine + L-Methionine | cytosol | 3.4.13.18 | map or (MCYN_RS03760 and MCYN_RS03765) or MCYN_RS03710 | -
rxn12845_c0: Gly-Leu aminopeptidase | H2O + Gly-Leu <-> Glycine + L-Leucine | cytosol | 3.4.11.2 | map or (MCYN_RS03760 and MCYN_RS03765) or MCYN_RS03710 | -
rxn12645_c0: methionyl aminopeptidase | H2O + gly-asn-L <-> Glycine + L-Asparagine | cytosol | - | map or (MCYN_RS03760 and MCYN_RS03765) or MCYN_RS03710 | -
rxn13143_c0: Threonine dehydrogenase | NADH + Acetate + Glycine + 2 H+ -> H2O + NAD + L-Threonine | cytosol | - | - | -
rxn10336_c0: stearoyl-cardiolipin synthase | 2 Phosphatidylglycerol dioctadecanoyl <-> Glycerol + Stearoylcardiolipin (B. subtilis) | cytosol | - | MCYN_RS02285 | -
rxn10337_c0: isoheptadecanoyl-cardiolipin synthase | 2 Diisoheptadecanoylphosphatidylglycerol <-> Glycerol + Isoheptadecanoylcardiolipin (B. subtilis) | cytosol | - | MCYN_RS02285 | -
rxn10338_c0: anteisoheptadecanoyl-cardiolipin synthase | 2 Dianteisoheptadecanoylphosphatidylglycerol <-> Glycerol + Anteisoheptadecanoylcardiolipin (B. subtilis) | cytosol | - | MCYN_RS02285 | -
rxn10335_c0: myristoyl-cardiolipin synthase | 2 Phosphatidylglycerol ditetradecanoyl <-> Glycerol + Myristoylcardiolipin (B. subtilis) | cytosol | - | MCYN_RS02285 | -
rxn10342_c0: isohexadecanoyl-cardiolipin synthase | 2 Diisohexadecanoylphosphatidylglycerol <-> Glycerol + Isohexadecanoylcardiolipin (B. subtilis) | cytosol | - | MCYN_RS02285 | -
rxn10340_c0: isopentadecanoyl-cardiolipin synthase | 2 Diisopentadecanoylphosphatidylglycerol <-> Glycerol + Isopentadecanoylcardiolipin (B. subtilis) | cytosol | - | MCYN_RS02285 | -
rxn10334_c0: palmitoyl-cardiolipin synthase | 2 Phosphatidylglycerol dihexadecanoyl <-> Glycerol + Palmitoylcardiolipin (B. subtilis) | cytosol | - | MCYN_RS02285 | -
rxn10339_c0: isotetradecanoyl-cardiolipin synthase | 2 Diisotetradecanoylphosphatidylglycerol <-> Glycerol + Isotetradecanoylcardiolipin (B. subtilis) | cytosol | - | MCYN_RS02285 | -
rxn10341_c0: anteisopentadecanoyl-cardiolipin synthase | 2 Dianteisopentadecanoylphosphatidylglycerol <-> Glycerol + Anteisopentadecanoylcardiolipin (B. subtilis) | cytosol | - | MCYN_RS02285 | -
rxn10209_c0: anteisopentadecanoyl-glycerol-3-phosphate O-acyltransferase | Glycerol-3-phosphate + fa4coa -> CoA + 1-anteisopentadecanoyl-sn-glycerol 3-phosphate | cytosol | 2.3.1.15 | plsY and plsX | -
rxn10218_c0: anteisopentadecanoyl-1-acylglycerol-3-phosphate O-acyltransferase | fa4coa + 1-anteisopentadecanoyl-sn-glycerol 3-phosphate -> CoA + H+ + 1,2-dianteisopentadecanoyl-sn-glycerol 3-phosphate | cytosol | 2.3.1.51 | MCYN_RS01835 | -
rxn10224_c0: anteisopentadecanoyl-phosphatidate cytidylyltransferase | CTP + 1,2-dianteisopentadecanoyl-sn-glycerol 3-phosphate <-> PPi + H+ + CDP-1,2-dianteisopentadecanoylglycerol | cytosol | 2.7.7.41 | MCYN_RS00165 | -
rxn10263_c0: anteisopentadecanoyl-CDPdiacylglycerol:sn-glycerol-3-phosphate 3-phosphatidyltransferase | Glycerol-3-phosphate + CDP-1,2-dianteisopentadecanoylglycerol <-> CMP + Dianteisopentadecanoylphosphatidylglycerophosphate | cytosol | 2.7.8.5 | pgsA | -
rxn12638_c0: methionyl aminopeptidase | H2O + gly-pro-L -> Glycine + L-Proline | cytosol | - | map or (MCYN_RS03760 and MCYN_RS03765) or MCYN_RS03710 | -
rxn10213_c0: stearoyl-1-acylglycerol-3-phosphate O-acyltransferase | H+ + strcoa + 1-octadecanoyl-sn-glycerol 3-phosphate -> CoA + 1,2-dioctadecanoyl-sn-glycerol 3-phosphate | cytosol | 2.3.1.51 | MCYN_RS01835 | -
rxn10208_c0: isopentadecanoyl-glycerol-3-phosphate O-acyltransferase | Glycerol-3-phosphate + fa3coa -> CoA + 1-isopentadecanoyl-sn-glycerol 3-phosphate | cytosol | 2.3.1.15 | plsY and plsX | -
rxn10217_c0: isopentadecanoyl-1-acylglycerol-3-phosphate O-acyltransferase | fa3coa + 1-isopentadecanoyl-sn-glycerol 3-phosphate -> CoA + H+ + 1,2-diisopentadecanoyl-sn-glycerol 3-phosphate | cytosol | 2.3.1.51 | MCYN_RS01835 | -
rxn10223_c0: isopentadecanoyl-phosphatidate cytidylyltransferase | CTP + 1,2-diisopentadecanoyl-sn-glycerol 3-phosphate <-> PPi + H+ + CDP-1,2-diisopentadecanoylglycerol | cytosol | 2.7.7.41 | MCYN_RS00165 | -
rxn10262_c0: isopentadecanoyl-CDPdiacylglycerol:sn-glycerol-3-phosphate 3-phosphatidyltransferase | Glycerol-3-phosphate + CDP-1,2-diisopentadecanoylglycerol <-> CMP + Diisopentadecanoylphosphatidylglycerophosphate | cytosol | 2.7.8.5 | pgsA | -
rxn09562_c0: guanylate kinase (GMP:dATP) | H+ + dATP + GMP <-> GDP + dADP | cytosol | - | gmk | -
rxn13784_c0: RNA transcription | -> RNA transcription | cytosol | - | MCYN_RS03355 and MCYN_RS00260 and MCYN_RS02275 and rnc and MCYN_RS02680 and rpoB and trmD | -
rxn05735_c0: aldehyde dehydrogenase (aminoacetaldehyde, NAD) | H2O + NAD + Aminoacetaldehyde -> NADH + Glycine + 2 H+ | cytosol | - | MCYN_RS00365 | -
rxn12643_c0: aminopeptidase | H2O + Ala-Leu -> L-Alanine + L-Leucine | cytosol | 3.4.13.18 | map or (MCYN_RS03760 and MCYN_RS03765) or MCYN_RS03710 | -
rxn13782_c0: Protein biosynthesis | -> Protein biosynthesis | cytosol | - | MCYN_RS02130 and rpsI and rplS and fmt and hisS and rpsJ and rplU and rpsH and MCYN_RS01520 and rplM and rpmE and rpmI and rplA and rpsM and rpsS and aspS and rpsC and MCYN_RS03215 and rpmJ and rpsK and rpmA and rplQ and rplC and rpsD and rplV and pheS and rpsE and thrS and rplP and tyrS and rpmH and leuS and rplW and rpsQ and rplT and asnS and rpsP and rpsT and rplN and rplI and trpS and argS and rplF and rplB and rplX and MCYN_RS02520 and metG and rplL and rpsL and rplE and rpmG and lysS and rpmF and rpsR and gatB and rplO and rpsO and rpmB and MCYN_RS00855 and serS and rplR and rpsB and tilS and ileS and rplJ and gltX and alaS and rplD and rpsG | -
rxn10207_c0: isotetradecanoyl-glycerol-3-phosphate O-acyltransferase | Glycerol-3-phosphate + fa1coa -> CoA + 1-isotetradecanoyl-sn-glycerol 3-phosphate | cytosol | 2.3.1.15 | plsY and plsX | -
rxn10216_c0: isotetradecanoyl-1-acylglycerol-3-phosphate O-acyltransferase | fa1coa + 1-isotetradecanoyl-sn-glycerol 3-phosphate -> CoA + H+ + 1,2-diisotetradecanoyl-sn-glycerol 3-phosphate | cytosol | 2.3.1.51 | MCYN_RS01835 | -
rxn10222_c0: isotetradecanoyl-phosphatidate cytidylyltransferase | CTP + 1,2-diisotetradecanoyl-sn-glycerol 3-phosphate <-> PPi + H+ + CDP-1,2-diisotetradecanoylglycerol | cytosol | 2.7.7.41 | MCYN_RS00165 | -
rxn10261_c0: isotetradecanoyl-CDPdiacylglycerol:sn-glycerol-3-phosphate 3-phosphatidyltransferase | Glycerol-3-phosphate + CDP-1,2-diisotetradecanoylglycerol <-> CMP + Diisotetradecanoylphosphatidylglycerophosphate | cytosol | 2.7.8.5 | pgsA | -
rxn10203_c0: myristoyl-glycerol-3-phosphate O-acyltransferase | Glycerol-3-phosphate + Myristoyl-CoA -> CoA + 1-tetradecanoyl-sn-glycerol 3-phosphate | cytosol | 2.3.1.15 | plsY and plsX | -
rxn10212_c0: myristoyl-1-acylglycerol-3-phosphate O-acyltransferase | H+ + Myristoyl-CoA + 1-tetradecanoyl-sn-glycerol 3-phosphate -> CoA + 1,2-ditetradecanoyl-sn-glycerol 3-phosphate | cytosol | 2.3.1.51 | MCYN_RS01835 | -
rxn04132_c0: rxn04132 | H2O + 5-Hydroxyisourate -> CO2 + H+ + (R)-Allantoin | cytosol | - | - | -
rxn10210_c0: isohexadecanoyl-glycerol-3-phosphate O-acyltransferase | Glycerol-3-phosphate + fa6coa -> CoA + 1-isohexadecanoyl-sn-glycerol 3-phosphate | cytosol | 2.3.1.15 | plsY and plsX | -
rxn10219_c0: isohexadecanoyl-1-acylglycerol-3-phosphate O-acyltransferase | fa6coa + 1-isohexadecanoyl-sn-glycerol 3-phosphate -> CoA + H+ + 1,2-diisohexadecanoyl-sn-glycerol 3-phosphate | cytosol | 2.3.1.51 | MCYN_RS01835 | -
rxn10225_c0: isohexadecanoyl-phosphatidate cytidylyltransferase | CTP + 1,2-diisohexadecanoyl-sn-glycerol 3-phosphate <-> PPi + H+ + CDP-1,2-diisohexadecanoylglycerol | cytosol | 2.7.7.41 | MCYN_RS00165 | -
rxn10264_c0: isohexadecanoyl-CDPdiacylglycerol:sn-glycerol-3-phosphate 3-phosphatidyltransferase | Glycerol-3-phosphate + CDP-1,2-diisohexadecanoylglycerol <-> CMP + Diisohexadecanoylphosphatidylglycerophosphate | cytosol | 2.7.8.5 | pgsA | -
rxn00559_c0: D-mannose-6-phosphate aldose-ketose-isomerase | D-mannose-6-phosphate <-> D-fructose-6-phosphate | cytosol | 5.3.1.8 | MCYN_RS01225 | -
rxn00558_c0: D-glucose-6-phosphate aldose-ketose-isomerase | D-glucose-6-phosphate <-> D-fructose-6-phosphate | cytosol | 5.3.1.9 | MCYN_RS01945 | -
rxn07438_c0: peptide-methionine:thioredoxin-disulfide S-oxidoreductase | H2O + trdox + Peptide-L-methionine <-> trdrd + Peptide-L-methionine (R)-S-oxide | cytosol | 1.8.4.12 | msrB | -
rxn10202_c0: glycerol-3-phosphate: acyl-coa acyltransferase (16:0) | H+ + Glycerol-3-phosphate + Palmitoyl-CoA -> CoA + 1-hexadecanoyl-sn-glycerol 3-phosphate | cytosol | 2.3.1.15 | plsY and plsX | -
rxn10211_c0: palmitoyl-1-acylglycerol-3-phosphate O-acyltransferase | Palmitoyl-CoA + 1-hexadecanoyl-sn-glycerol 3-phosphate -> CoA + 1,2-dihexadecanoyl-sn-glycerol 3-phosphate | cytosol | 2.3.1.51 | MCYN_RS01835 | -
rxn01241_c0: Dihydrolipoamide:NAD+ oxidoreductase | NAD + Dihydrolipoamide <-> NADH + H+ + Lipoamide | cytosol | 1.8.1.4 | lpdA | -
rxn04133_c0: rxn04133 | H2O + 5-Hydroxyisourate -> CO2 + H+ + Allantoin | cytosol | - | - | -
rxn12224_c0: 2-octaprenyl-6-methoxyphenol hydroxylase | O2 + 2-Octaprenyl-6-methoxyphenol -> H2O + 2-Octaprenyl-6-methoxy-1,4-benzoquinone | cytosol | - | - | -
rxn00731_c0: 2-Aminobenzoate carboxy-lyase | H+ + Anthranilate -> CO2 + Aniline | cytosol | 4.1.1.24 | - | -
rxn01356_c0: 4-Aminobenzoate carboxy-lyase | CO2 + Aniline -> H+ + ABEE | cytosol | 4.1.1.24 | - | -
rxn00050_c0: rxn00050 | 2 Hydantoin-propionate -> O2 + 2 H+ + 2 4-Imidazolone-5-propanoate | cytosol | 1.14.13.- | - | -
rxn01748_c0: Allantoin amidohydrolase | Allantoate -> H2O + Allantoin | cytosol | 3.5.2.5 | - | -
rxn03194_c0: (S)-2-Aceto-2-hydroxybutanoate pyruvate-lyase (carboxylating) | 2-Oxobutyrate + 2-Hydroxyethyl-ThPP -> TPP + 2-Aceto-2-hydroxybutanoate | cytosol | 2.2.1.6 | - | -
rxn04675_c0: menaquinone biosynthesis protein-related | 2-Oxoglutarate + H+ + Isochorismate -> CO2 + Pyruvate + SHCHC | cytosol | 2.5.1.64, 4.1.1.71, 4.1.3.- | - | -
rxn01151_c0: 3-deoxy-D-manno-octulosonate D-arabinose-lyase (pyruvate-forming) | Pyruvate + D-Arabinose -> KDO | cytosol | 4.1.2.23 | - | -
rxn02185_c0: 2-Acetolactate pyruvate-lyase (carboxylating) | Pyruvate + 2-Hydroxyethyl-ThPP -> TPP + ALCTT | cytosol | 2.2.1.6 | - | -
rxn02268_c0: (S)-2-methylbutanoyl-CoA:oxygen 2,3-oxidoreductase | 2 H2O + 2 Tiglyl-CoA -> O2 + 2 2-Methylbutyryl-CoA | cytosol | 1.3.99.2 | - | -
rxn05358_c0: 2-methylbutanoyl-CoA:[acyl-carrier-protein] transferase | 2-Methylbutyryl-CoA + ACP -> CoA + H+ + 2-methylbutyryl-ACP | cytosol | 2.3.1.0 | - | -
rxn05359_c0: 4-methyl-3-oxo-hexanoyl-ACP:malonyl-[acyl-carrier-protein] C-acyltransferase (decarboxylating) | Malonyl-acyl-carrierprotein- + 2-methylbutyryl-ACP -> CO2 + ACP + 4-methyl-3-oxo-hexanoyl-ACP | cytosol | 2.3.1.0 | - | -
rxn05383_c0: 3-methylbutanoyl-CoA:[acyl-carrier-protein] transferase | Isovaleryl-CoA + ACP -> CoA + H+ + isovaleryl-ACP | cytosol | 2.3.1.0 | - | -
rxn05384_c0: 3-methylbutanoyl-ACP:malonyl-[acyl-carrier-protein] C-acyltransferase (decarboxylating) | Malonyl-acyl-carrierprotein- + isovaleryl-ACP -> CO2 + ACP + 5-methyl-3-oxo-hexanoyl-ACP | cytosol | 2.3.1.0 | - | -
rxn05385_c0: 5-methyl-3-oxo-hexanoyl-ACP:NADP+ oxidoreductase | NADPH + H+ + 5-methyl-3-oxo-hexanoyl-ACP -> NADP + 5-methyl-3-hydroxy-hexanoyl-ACP | cytosol | 1.1.1.0 | - | -
rxn05386_c0: 5-methyl-3-hydroxy-hexanoyl-ACP hydro-lyase | 5-methyl-3-hydroxy-hexanoyl-ACP -> H2O + 5-methyl-trans-hex-2-enoyl-ACP | cytosol | 4.2.1.0 | - | -
rxn05387_c0: 5-methyl-trans-hex-2-enoyl-ACP:NADP+ oxidoreductase (A-specific) | NADPH + H+ + 5-methyl-trans-hex-2-enoyl-ACP -> NADP + 5-methyl-hexanoyl-ACP | cytosol | 1.3.1.0 | - | -
rxn05388_c0: 5-methyl-hexanoyl-ACP:malonyl-[acyl-carrier-protein] C-acyltransferase (decarboxylating) | Malonyl-acyl-carrierprotein- + 5-methyl-hexanoyl-ACP -> CO2 + ACP + 7-methyl-3-oxo-octanoyl-ACP | cytosol | 2.3.1.0 | - | -
rxn05389_c0: 7-methyl-3-oxo-octanoyl-ACP:NADP+ oxidoreductase | NADPH + H+ + 7-methyl-3-oxo-octanoyl-ACP -> NADP + 7-methyl-3-hydroxy-octanoyl-ACP | cytosol | 1.1.1.0 | - | -
rxn05390_c0: 7-methyl-3-hydroxy-octanoyl-ACP hydro-lyase | 7-methyl-3-hydroxy-octanoyl-ACP -> H2O + 7-methyl-trans-oct-2-enoyl-ACP | cytosol | 4.2.1.0 | - | -
rxn05440_c0: 7-methyl-trans-oct-2-enoyl-ACP:NAD+ oxidoreductase (A-specific) | NADH + H+ + 7-methyl-trans-oct-2-enoyl-ACP -> NAD + 7-methyl-octanoyl-ACP | cytosol | 1.3.1.0 | - | -
rxn05392_c0: 7-methyl-octanoyl-ACP:malonyl-[acyl-carrier-protein] C-acyltransferase (decarboxylating) | Malonyl-acyl-carrierprotein- + 7-methyl-octanoyl-ACP -> CO2 + ACP + 9-methyl-3-oxo-decanoyl-ACP | cytosol | 2.3.1.0 | - | -
rxn05393_c0: 9-methyl-3-oxo-decanoyl-ACP:NADP+ oxidoreductase | NADPH + H+ + 9-methyl-3-oxo-decanoyl-ACP -> NADP + 9-methyl-3-hydroxy-decanoyl-ACP | cytosol | 1.1.1.0 | - | -
rxn05394_c0: 9-methyl-3-hydroxy-decanoyl-ACP hydro-lyase | 9-methyl-3-hydroxy-decanoyl-ACP -> H2O + 9-methyl-trans-dec-2-enoyl-ACP | cytosol | 4.2.1.0 | - | -
rxn05441_c0: 9-methyl-trans-dec-2-enoyl-ACP:NAD+ oxidoreductase (A-specific) | NADH + H+ + 9-methyl-trans-dec-2-enoyl-ACP -> NAD + 9-methyl-decanoyl-ACP | cytosol | 1.3.1.0 | - | -
rxn05396_c0: 9-methyl-decanoyl-ACP:malonyl-[acyl-carrier-protein] C-acyltransferase (decarboxylating) | Malonyl-acyl-carrierprotein- + 9-methyl-decanoyl-ACP -> CO2 + ACP + 11-methyl-3-oxo-dodecanoyl-ACP | cytosol | 2.3.1.0 | - | -
rxn05397_c0: 11-methyl-3-oxo-dodecanoyl-ACP:NADP+ oxidoreductase | NADPH + H+ + 11-methyl-3-oxo-dodecanoyl-ACP -> NADP + 11-methyl-3-hydroxy-dodecanoyl-ACP | cytosol | 1.1.1.0 | - | -
rxn05398_c0: 11-methyl-3-hydroxy-dodecanoyl-ACP hydro-lyase | 11-methyl-3-hydroxy-dodecanoyl-ACP -> H2O + 11-methyl-trans-dodec-2-enoyl-ACP | cytosol | 4.2.1.0 | - | -
rxn05442_c0: 11-methyl-trans-dodec-2-enoyl-ACP:NAD+ oxidoreductase (A-specific) | NADH + H+ + 11-methyl-trans-dodec-2-enoyl-ACP -> NAD + 11-methyl-dodecanoyl-ACP | cytosol | 1.3.1.0 | - | -
rxn05400_c0: 11-methyl-dodecanoyl-ACP:malonyl-[acyl-carrier-protein] C-acyltransferase (decarboxylating) | Malonyl-acyl-carrierprotein- + 11-methyl-dodecanoyl-ACP -> CO2 + ACP + 13-methyl-3-oxo-tetra-decanoyl-ACP | cytosol | 2.3.1.0 | - | -
rxn05401_c0: 13-methyl-3-oxo-tetra-decanoyl-ACP:NADP+ oxidoreductase | NADPH + H+ + 13-methyl-3-oxo-tetra-decanoyl-ACP -> NADP + 13-methyl-3-hydroxy-tetra-decanoyl-ACP | cytosol | 1.1.1.0 | - | -
rxn05402_c0: 13-methyl-3-hydroxy-tetra-decanoyl-ACP hydro-lyase | 13-methyl-3-hydroxy-tetra-decanoyl-ACP -> H2O + 13-methyl-trans-tetra-dec-2-enoyl-ACP | cytosol | 4.2.1.0 | - | -
rxn05443_c0: 13-methyl-trans-tetra-dec-2-enoyl-ACP:NAD+ oxidoreductase (A-specific) | NADH + H+ + 13-methyl-trans-tetra-dec-2-enoyl-ACP -> NAD + 13-methyl-tetra-decanoyl-ACP | cytosol | 1.3.1.0 | - | -
rxn05404_c0: 13-methyl-tetra-decanoyl-ACP:malonyl-[acyl-carrier-protein] C-acyltransferase (decarboxylating) | Malonyl-acyl-carrierprotein- + 13-methyl-tetra-decanoyl-ACP -> CO2 + ACP + 15-methyl-3-oxo-hexa-decanoyl-ACP | cytosol | 2.3.1.0 | - | -
rxn05405_c0: 15-methyl-3-oxo-hexa-decanoyl-ACP:NADP+ oxidoreductase | NADPH + H+ + 15-methyl-3-oxo-hexa-decanoyl-ACP -> NADP + 15-methyl-3-hydroxy-hexa-decanoyl-ACP | cytosol | 1.1.1.0 | - | -
rxn05406_c0: 15-methyl-3-hydroxy-hexa-decanoyl-ACP hydro-lyase | 15-methyl-3-hydroxy-hexa-decanoyl-ACP -> H2O + 15-methyl-trans-hexa-dec-2-enoyl-ACP | cytosol | 4.2.1.0 | - | -
rxn05407_c0: 15-methyl-trans-hexa-dec-2-enoyl-ACP:NADP+ oxidoreductase (A-specific) | NADPH + H+ + 15-methyl-trans-hexa-dec-2-enoyl-ACP -> NADP + 15-methyl-hexa-decanoyl-ACP | cytosol | 1.3.1.0 | - | -
rxn05454_c0: 15-methyl-hexa-decanoyl-ACP:[acyl-carrier-protein] transferase | CoA + 2 H+ + 15-methyl-hexa-decanoyl-ACP -> fa11coa + ACP | cytosol | 2.3.1.0 | - | -
rxn10205_c0: isoheptadecanoyl-glycerol-3-phosphate O-acyltransferase | Glycerol-3-phosphate + fa11coa -> CoA + 1-isoheptadecanoyl-sn-glycerol 3-phosphate | cytosol | 2.3.1.15 | plsY and plsX | -
rxn10214_c0: isoheptadecanoyl-1-acylglycerol-3-phosphate O-acyltransferase | fa11coa + 1-isoheptadecanoyl-sn-glycerol 3-phosphate -> CoA + H+ + 1,2-diisoheptadecanoyl-sn-glycerol 3-phosphate | cytosol | 2.3.1.51 | MCYN_RS01835 | -
rxn10220_c0: isoheptadecanoyl-phosphatidate cytidylyltransferase | CTP + 1,2-diisoheptadecanoyl-sn-glycerol 3-phosphate <-> PPi + H+ + CDP-1,2-diisoheptadecanoylglycerol | cytosol | 2.7.7.41 | MCYN_RS00165 | -
rxn10259_c0: isoheptadecanoyl-CDPdiacylglycerol:sn-glycerol-3-phosphate 3-phosphatidyltransferase | Glycerol-3-phosphate + CDP-1,2-diisoheptadecanoylglycerol <-> CMP + Diisoheptadecanoylphosphatidylglycerophosphate | cytosol | 2.7.8.5 | pgsA | -
rxn10265_c0: isoheptadecanoyl-Phosphatidylglycerophosphate phosphohydrolase | H2O + Diisoheptadecanoylphosphatidylglycerophosphate -> Phosphate + H+ + Diisoheptadecanoylphosphatidylglycerol | cytosol | 3.1.3.27 | - | -
rxn10226_c0: isoheptadecanoyl-CDPdiacylglycerol-serine O-phosphatidyltransferase | L-Serine + CDP-1,2-diisoheptadecanoylglycerol -> CMP + 2 H+ + Diisoheptadecanoylphosphatidylserine | cytosol | 2.7.8.8 | - | -
rxn10232_c0: isoheptadecanoyl-phosphatidylserine decarboxylase | 2 H+ + Diisoheptadecanoylphosphatidylserine -> CO2 + Diisoheptadecanoylphosphatidylethanolamine | cytosol | 4.1.1.65 | - | -
rxn05360_c0: 4-methyl-3-oxo-hexanoyl-ACP:NADP+ oxidoreductase | NADPH + H+ + 4-methyl-3-oxo-hexanoyl-ACP -> NADP + 4-methyl-3-hydroxy-hexanoyl-ACP | cytosol | 1.1.1.0 | - | -
rxn05361_c0: 4-methyl-3-hydroxy-hexanoyl-ACP hydro-lyase | 4-methyl-3-hydroxy-hexanoyl-ACP -> H2O + 4-methyl-trans-hex-2-enoyl-ACP | cytosol | 4.2.1.0 | - | -
rxn05362_c0: 4-methyl-trans-hex-2-enoyl-ACP:NADP+ oxidoreductase (A-specific) | NADPH + H+ + 4-methyl-trans-hex-2-enoyl-ACP -> NADP + 4-methyl-hexanoyl-ACP | cytosol | 1.3.1.0 | - | -
rxn05363_c0: 4-methyl-hexanoyl-ACP:malonyl-[acyl-carrier-protein] C-acyltransferase (decarboxylating) | Malonyl-acyl-carrierprotein- + 4-methyl-hexanoyl-ACP -> CO2 + ACP + 6-methyl-3-oxo-octanoyl-ACP | cytosol | 2.3.1.0 | - | -
rxn05364_c0: 6-methyl-3-oxo-octanoyl-ACP:NADP+ oxidoreductase | NADPH + H+ + 6-methyl-3-oxo-octanoyl-ACP -> NADP + 6-methyl-3-hydroxy-octanoyl-ACP | cytosol | 1.1.1.0 | - | -
rxn05365_c0: 6-methyl-3-hydroxy-octanoyl-ACP hydro-lyase | 6-methyl-3-hydroxy-octanoyl-ACP -> H2O + 6-methyl-trans-oct-2-enoyl-ACP | cytosol | 4.2.1.0 | - | -
rxn05434_c0: 6-methyl-trans-oct-2-enoyl-ACP:NAD+ oxidoreductase (A-specific) | NADH + H+ + 6-methyl-trans-oct-2-enoyl-ACP -> NAD + 6-methyl-octanoyl-ACP | cytosol | 1.3.1.0 | - | -
rxn05367_c0: 6-methyl-octanoyl-ACP:malonyl-[acyl-carrier-protein] C-acyltransferase (decarboxylating) | Malonyl-acyl-carrierprotein- + 6-methyl-octanoyl-ACP -> CO2 + ACP + 8-methyl-3-oxo-decanoyl-ACP | cytosol | 2.3.1.0 | - | -
rxn05368_c0: 8-methyl-3-oxo-decanoyl-ACP:NADP+ oxidoreductase | NADPH + H+ + 8-methyl-3-oxo-decanoyl-ACP -> NADP + 8-methyl-3-hydroxy-decanoyl-ACP | cytosol | 1.1.1.0 | - | -
rxn05369_c0: 8-methyl-3-hydroxy-decanoyl-ACP hydro-lyase | 8-methyl-3-hydroxy-decanoyl-ACP -> H2O + 8-methyl-trans-dec-2-enoyl-ACP | cytosol | 4.2.1.0 | - | -
rxn05435_c0: 8-methyl-trans-dec-2-enoyl-ACP:NAD+ oxidoreductase (A-specific) | NADH + H+ + 8-methyl-trans-dec-2-enoyl-ACP -> NAD + 8-methyl-decanoyl-ACP | cytosol | 1.3.1.0 | - | -
rxn05371_c0: 8-methyl-decanoyl-ACP:malonyl-[acyl-carrier-protein] C-acyltransferase (decarboxylating) | Malonyl-acyl-carrierprotein- + 8-methyl-decanoyl-ACP -> CO2 + ACP + 10-methyl-3-oxo-dodecanoyl-ACP | cytosol | 2.3.1.0 | - | -
rxn05372_c0: 10-methyl-3-oxo-dodecanoyl-ACP:NADP+ oxidoreductase | NADPH + H+ + 10-methyl-3-oxo-dodecanoyl-ACP -> NADP + 10-methyl-3-hydroxy-dodecanoyl-ACP | cytosol | 1.1.1.0 | - | -
rxn05373_c0: 10-methyl-3-hydroxy-dodecanoyl-ACP hydro-lyase | 10-methyl-3-hydroxy-dodecanoyl-ACP -> H2O + 10-methyl-trans-dodec-2-enoyl-ACP | cytosol | 4.2.1.0 | - | -
rxn05374_c0: 10-methyl-trans-dodec-2-enoyl-ACP:NADP+ oxidoreductase (A-specific) | NADPH + H+ + 10-methyl-trans-dodec-2-enoyl-ACP -> NADP + 10-methyl-dodecanoyl-ACP | cytosol | 1.3.1.0 | - | -
rxn05375_c0: 10-methyl-dodecanoyl-ACP:malonyl-[acyl-carrier-protein] C-acyltransferase (decarboxylating) | Malonyl-acyl-carrierprotein- + 10-methyl-dodecanoyl-ACP -> CO2 + ACP + 12-methyl-3-oxo-tetra-decanoyl-ACP | cytosol | 2.3.1.0 | - | -
rxn05376_c0: 12-methyl-3-oxo-tetra-decanoyl-ACP:NADP+ oxidoreductase | NADPH + H+ + 12-methyl-3-oxo-tetra-decanoyl-ACP -> NADP + 12-methyl-3-hydroxy-tetra-decanoyl-ACP | cytosol | 1.1.1.0 | - | -
rxn05377_c0: 12-methyl-3-hydroxy-tetra-decanoyl-ACP hydro-lyase | 12-methyl-3-hydroxy-tetra-decanoyl-ACP -> H2O + 12-methyl-trans-tetra-dec-2-enoyl-ACP | cytosol | 4.2.1.0 | - | -
rxn05437_c0: 12-methyl-trans-tetra-dec-2-enoyl-ACP:NAD+ oxidoreductase (A-specific) | NADH + H+ + 12-methyl-trans-tetra-dec-2-enoyl-ACP -> NAD + 12-methyl-tetra-decanoyl-ACP | cytosol | 1.3.1.0 | - | -
rxn05379_c0: 12-methyl-tetra-decanoyl-ACP:malonyl-[acyl-carrier-protein] C-acyltransferase (decarboxylating) | Malonyl-acyl-carrierprotein- + 12-methyl-tetra-decanoyl-ACP -> CO2 + ACP + 14-methyl-3-oxo-hexa-decanoyl-ACP | cytosol | 2.3.1.0 | - | -
rxn05380_c0: 14-methyl-3-oxo-hexa-decanoyl-ACP:NADP+ oxidoreductase | NADPH + H+ + 14-methyl-3-oxo-hexa-decanoyl-ACP -> NADP + 14-methyl-3-hydroxy-hexa-decanoyl-ACP | cytosol | 1.1.1.0 | - | -
rxn05381_c0: 14-methyl-3-hydroxy-hexa-decanoyl-ACP hydro-lyase | 14-methyl-3-hydroxy-hexa-decanoyl-ACP -> H2O + 14-methyl-trans-hexa-dec-2-enoyl-ACP | cytosol | 4.2.1.0 | - | -
rxn05382_c0: 14-methyl-trans-hexa-dec-2-enoyl-ACP:NADP+ oxidoreductase (A-specific) | NADPH + H+ + 14-methyl-trans-hexa-dec-2-enoyl-ACP -> NADP + 14-methyl-hexa-decanoyl-ACP | cytosol | 1.3.1.0 | - | -
rxn05452_c0: 14-methyl-hexa-decanoyl-ACP:[acyl-carrier-protein] transferase | CoA + 2 H+ + 14-methyl-hexa-decanoyl-ACP -> fa12coa + ACP | cytosol | 2.3.1.0 | - | -
rxn10215_c0: anteisoheptadecanoyl-1-acylglycerol-3-phosphate O-acyltransferase | fa12coa + 1-anteisoheptadecanoyl-sn-glycerol 3-phosphate -> CoA + H+ + 1,2-dianteisoheptadecanoyl-sn-glycerol 3-phosphate | cytosol | 2.3.1.51 | MCYN_RS01835 | -
rxn10221_c0: anteisoheptadecanoyl-phosphatidate cytidylyltransferase | CTP + 1,2-dianteisoheptadecanoyl-sn-glycerol 3-phosphate <-> PPi + H+ + CDP-1,2-dianteisoheptadecanoylglycerol | cytosol | 2.7.7.41 | MCYN_RS00165 | -
rxn10260_c0: anteisoheptadecanoyl-CDPdiacylglycerol:sn-glycerol-3-phosphate 3-phosphatidyltransferase | Glycerol-3-phosphate + CDP-1,2-dianteisoheptadecanoylglycerol <-> CMP + Dianteisoheptadecanoylphosphatidylglycerophosphate | cytosol | 2.7.8.5 | pgsA | -
rxn10266_c0: anteisoheptadecanoyl-Phosphatidylglycerophosphate phosphohydrolase | H2O + Dianteisoheptadecanoylphosphatidylglycerophosphate -> Phosphate + H+ + Dianteisoheptadecanoylphosphatidylglycerol | cytosol | 3.1.3.27 | - | -
rxn10227_c0: anteisoheptadecanoyl-CDPdiacylglycerol-serine O-phosphatidyltransferase | L-Serine + CDP-1,2-dianteisoheptadecanoylglycerol -> CMP + 2 H+ + Dianteisoheptadecanoylphosphatidylserine | cytosol | 2.7.8.8 | - | -
rxn10233_c0: anteisoheptadecanoyl-phosphatidylserine decarboxylase | 2 H+ + Dianteisoheptadecanoylphosphatidylserine -> CO2 + Dianteisoheptadecanoylphosphatidylethanolamine | cytosol | 4.1.1.65 | - | -
rxn10206_c0: anteisoheptadecanoyl-glycerol-3-phosphate O-acyltransferase | Glycerol-3-phosphate + fa12coa -> CoA + 1-anteisoheptadecanoyl-sn-glycerol 3-phosphate | cytosol | 2.3.1.15 | plsY and plsX | -
rxn00399_c0: L-Arginine,NADPH:oxygen oxidoreductase (nitric-oxide-forming) | 2 H2O + NADP + H+ + 2 Citrulline + 2 NO -> NADPH + 3 O2 + 2 L-Arginine | cytosol | 1.14.13.39 | - | -
rxn00973_c0: citrate hydroxymutase | Citrate -> Isocitrate | cytosol | 4.2.1.3 | - | -
rxn12060_c0: rxn12060 | 2 S-Adenosyl-homocysteine + 2 H+ + Theophylline -> 2 S-Adenosyl-L-methionine + XAN | cytosol | - | - | -
rxn11676_c0: acetyl-phosphate ammonia:thioredoxin disulfide oxidoreductase(glycine-forming) | H2O + NH3 + Acetylphosphate + trdox -> Phosphate + Glycine + H+ + trdrd | cytosol | 1.21.4.2 | - | -
rxn12008_c0: rxn12008 | Isopentenyldiphosphate + all-trans-Heptaprenyl diphosphate -> PPi + H+ + Farnesylfarnesylgeraniol | cytosol | 2.5.1.- | - | -
rxn01148_c0: ATP:D-arabinose 5-phosphotransferase | ADP + H+ + D-Arabinose5-phosphate -> ATP + D-Arabinose | cytosol | 2.7.1.54 | - | -
rxn12239_c0: 4-hydroxy-benzyl-alcohol dehydrogenase | NAD + 4-Hydroxy-benzylalcohol -> NADH + H+ + p-Hydroxybenzaldehyde | cytosol | - | - | -
rxn12676_c0: Enoyl-CoA hydratase/aldolase | Acetyl-CoA + p-Hydroxybenzaldehyde -> H2O + 4-Coumaroyl-CoA | cytosol | - | - | -
rxn11937_c0: Nitrogen:(NAD) oxidoreductase (N2O-forming) | H2O + NAD + N2 -> NADH + H+ + Nitrous oxide | cytosol | 1.7.99.6 | - | -
rxn13846_c0: (3R)-3-Hydroxypalmitoyl-[acyl-carrier-protein] hydro-lyase | H2O + Tetradecenoyl-ACP -> HMA | cytosol | - | - | -
rxn12220_c0: coproporphyrinogen oxidase | 2 O2 + 2 H+ + CoproporphyrinogenIII -> 2 CO2 + 2 H2O2 + ProtoporphyrinogenIX | cytosol | - | - | -
rxn13140_c0: Nucleoside triphosphatase | 3 Phosphate + 3 H+ + Deoxyguanosine -> 3 H2O + dGTP | cytosol | - | - | -
rxn00703_c0: alpha-D-Glucose-1-phosphate:alpha-D-glucose-1-phosphate 4-alpha-D-glucosyltransferase (dephosphorylating) | 2 Phosphate + Maltose -> H2O + 2 Glucose-1-phosphate | cytosol | 2.4.1.139 | - | -
rxn12225_c0: 2-octaprenylphenol hydroxylase | O2 + 2 2-Octaprenylphenol -> 2 2-Octaprenyl-6-hydroxyphenol | cytosol | - | - | -

Genes: MCYN_RS00480, dnaX, gyrA, MCYN_RS02230, dnaE, MCYN_RS03920, ligA, MCYN_RS03635, MCYN_RS04120, dnaG, MCYN_RS00005, scpB, MCYN_RS01840, topA, map, MCYN_RS03760, MCYN_RS03765, MCYN_RS03710, MCYN_RS02285, pgsA, plsY, plsX, MCYN_RS00165, MCYN_RS01835, gmk, MCYN_RS03355, MCYN_RS00260, MCYN_RS02275, rnc, MCYN_RS02680, rpoB, trmD, MCYN_RS00365, MCYN_RS02130, rpsI, rplS, fmt, hisS, rpsJ, rplU, rpsH, MCYN_RS01520, rplM, rpmE, rpmI, rplA, rpsM, rpsS, aspS, rpsC, MCYN_RS03215, rpmJ, rpsK, rpmA, rplQ, rplC, rpsD, rplV, pheS, rpsE, thrS, rplP, tyrS, rpmH, leuS, rplW, rpsQ, rplT, asnS, rpsP, rpsT, rplN, rplI, trpS, argS, rplF, rplB, rplX, MCYN_RS02520, metG, rplL, rpsL, rplE, rpmG, lysS, rpmF, rpsR, gatB, rplO, rpsO, rpmB, MCYN_RS00855, serS, rplR, rpsB, tilS, ileS, rplJ, gltX, alaS, rplD, rpsG, MCYN_RS01225, msrB, MCYN_RS01945, lpdA